A_bin.23 (SizheQiu/OralMicroIX): Cysteine Metabolism
Organism: an organism or community that the file does not name
3 reactions and 5 genes.
The model file names no subsystems; reactions are grouped by the subsystem or pathway that their identifiers have in BiGG, VMH, KEGG or MetaCyc, so a group may be only a fragment of its pathway.

- Cys Gly + H2O -> L-Cysteine + Glycine in the cytosol. Alanyl aminopeptidase (cys-gly) (EC 3.4.11.1, 3.4.11.2, 3.4.11.23, 3.4.13.-, 3.4.13.18), encoded by k141_2444943_length_9199_cov_7_9281_7 or k141_517466_length_2662_cov_7_3165_2 or k141_884666_length_3691_cov_7_7575_3 or k141_884666_length_3691_cov_7_7575_4. Rhea 28783, 28784; KEGG R00899; MetaNetX MNXR95828.
- 3'-Phosphoadenylyl sulfate + Reduced thioredoxin -> 2 H+ + Adenosine 3',5'-bisphosphate + Sulfite + Oxidized thioredoxin in the cytosol. Phosphoadenylyl-sulfate reductase (thioredoxin) (EC 1.8.4.8), encoded by k141_409083_length_1638_cov_4_6239_1. KEGG R02021; MetaNetX MNXR102376.
- H2O + Adenosine 3',5'-bisphosphate -> AMP + Phosphate in the cytosol. 3',5'-bisphosphate nucleotidase (EC 3.1.3.7, 3.1.3.97), no gene assigned. Rhea 10040, 10041; KEGG R00188; MetaNetX MNXR96321.

Genes: k141_2444943_length_9199_cov_7_9281_7, k141_517466_length_2662_cov_7_3165_2, k141_884666_length_3691_cov_7_7575_3, k141_884666_length_3691_cov_7_7575_4, k141_409083_length_1638_cov_4_6239_1